One subsystem of 2420308.3 (emmamglass/PATHGENN), a genome-scale metabolic model of Streptococcus sp. FDAARGOS_520: 14 reactions and 18 genes.
The model file names no subsystems; reactions are grouped by the subsystem or pathway that their identifiers have in BiGG, VMH, KEGG or MetaCyc, so a group may be only a fragment of its pathway.
Identifiers like sak:SAK_0978 are KEGG genes, often of other species, which seem to stand in for this genome's matching genes.

- Glucose-1-phosphate + ATP => PPi + ADPglucose in the cytosol. Adenosine Diphosphate Glucose Pyrophosphorylase (EC 2.7.7.27), encoded by sak:SAK_0978 or sag:SAG0854.
- Sucrose + H2O <=> FRUCTOSE + ALPHA-D-GLUCOSE in the cytosol. R06088 (EC 3.2.1.20, 3.2.1.26, 3.2.1.48), encoded by sag:SAG1691.
- Trehalose 6-phosphate + H2O <=> ALPHA-D-GLUCOSE + 6-O-phosphonato-alpha-D-glucopyranose in the cytosol. Alpha,Alpha-Trehalose-6-Phosphate Phosphoglucohydrolase (EC 3.2.1.122), encoded by sag:SAG0193.
- Brachiose + H2O <=> beta-D-Glucose + ALPHA-D-GLUCOSE in the cytosol. Isomaltose 6-alpha-D-glucanohydrolase (EC 3.2.1.10), encoded by cbe:Cbei_0735.
- CELB + H2O <=> 2 beta-D-Glucose in the cytosol. Cellobiose Glucohydrolase (EC 3.2.1.21), encoded by now:GBF35_11770.
- ATP + FRUCTOSE <=> ADP + H+ + 6-O-phosphonato-beta-D-fructofuranose in the cytosol. Hexokinase (EC 2.7.1.1, 2.7.1.4), encoded by sag:SAG1689.
- Amylose + Glucose-1-phosphate <=> Phosphate + Starch in the cytosol. 1,4-alpha-D-Glucan:orthophosphate alpha-D-glucosyltransferase (EC 2.4.1.1), encoded by sag:SAG1439 or sag:SAG0852 or sag:SAG1438 or axl:AXY_17360.
- Sucrose + Protein N-pros-phosphohistidine <=> 6-Phosphosucrose + Protein histidine in the cytosol. R06212 (EC 2.7.1.69), encoded by cac:CA_C0423 or sag:SAG1690.
- 6-Phosphosucrose + H2O <=> D-Fructose + D-glucose-6-phosphate in the cytosol. Beta-Fructofuranosidase (EC 3.2.1.26), encoded by sag:SAG1691.
- Maltose + Protein N-pros-phosphohistidine <=> maltose-6-phosphate + Protein histidine in the cytosol. Protein-N(pai)-phosphohistidine:sugar N(pai)-phosphotransferase (EC 2.7.1.69), encoded by sag:SAG1959.
- TRHL + Protein N-pros-phosphohistidine <=> Trehalose 6-phosphate + Protein histidine in the cytosol. rxn11965 (EC 2.7.1.69), encoded by sag:SAG0192.
- H+ + UDPglucuronate => UDP-xylose + CO2 in the cytosol. Udp-Glucuronate Decarboxylase (EC 4.1.1.35), encoded by sag:SAG1416.
- beta-D-Glucose 1-phosphate <=> beta-D-Glucose 6-phosphate in the cytosol. beta-D-Glucose 1-phosphate 1,6-phosphomutase (EC 5.4.2.6), encoded by hyp:A0257_02635 or stc:str0379.
- D-Glucoside + H2O <=> ROH + D-Glucose in the cytosol. D-Glucoside glucohydrolase (EC 3.2.1.21), encoded by now:GBF35_11770.

Subsystem: Starch and sucrose metabolism